Glyoxylate Metabolism in Cellulosimicrobium cellulans PSBB019
Subsystem of EMBL GEMs Cellulosimicrobium cellulans PSBB019, a genome-scale metabolic model of Cellulosimicrobium cellulans PSBB019. It holds 3 reactions and 3 genes.
The model file names no subsystems; reactions are grouped by the subsystem or pathway that their identifiers have in BiGG, VMH, KEGG or MetaCyc, so a group may be only a fragment of its pathway.

- 2 Glyoxylate + H+ => 2-Hydroxy-3-oxopropanoate + CO2 in the cytosol. Glyoxalate carboligase (EC 4.1.1.47), encoded by WP_087469436.1.
- ATP + (R)-Glycerate => 3-Phospho-D-glycerate + ADP + H+ in the cytosol. Glycerate kinase (EC 2.7.1.31), encoded by WP_087469638.1.
- Glyoxylate + H+ + NADH => Glycolate + NAD+ in the cytosol. Glycolate dehydrogenase (NAD) (EC 1.1.1.79), encoded by WP_087470924.1.